Path2Models BMID000000142585: Chloroalkane and chloroalkene degradation
Organism: Mycobacterium tuberculosis CTRI-2
5 reactions and 5 genes.
The model assigns no subsystems; reactions are grouped by the KEGG pathway of their KEGG reaction, so a group may be only a fragment of its pathway. Arrows are two-way because the pipeline did not curate directions.

1. trans-1,3-Dichloropropene chlorohydrolase, EC 3.8.1.5
   H2O + (E)-1,3-dichloropropene ⇌ H(+) + Cl(-) + 3-chloroprop-2-en-1-ol  (intracellular)
   Genes: MTCTRI2_1865 or MTCTRI2_2331 or MTCTRI2_2627
   KEGG R05367

2. trans-3-Chloro-2-propene-1-ol:NAD+ oxidoreductase, EC 1.1.1.1
   H(+) + NADH(2-) + trans-3-Chloroallyl aldehyde ⇌ 3-chloroprop-2-en-1-ol + NAD(+)  (intracellular)
   Genes: MTCTRI2_0780 or MTCTRI2_1894
   KEGG R05233

3. cis-3-chloro-2-propene-1-ol:NAD+ oxidoreductase, EC 1.1.1.1
   H(+) + NADH(2-) + cis-3-Chloroallyl aldehyde ⇌ cis-3-chloroprop-2-en-1-ol + NAD(+)  (intracellular)
   Genes: MTCTRI2_0780 or MTCTRI2_1894
   KEGG R05234

4. cis-1,3-Dichloropropene chlorohydrolase, EC 3.8.1.5
   H2O + (Z)-1,3-dichloropropene ⇌ H(+) + Cl(-) + cis-3-chloroprop-2-en-1-ol  (intracellular)
   Genes: MTCTRI2_1865 or MTCTRI2_2331 or MTCTRI2_2627
   KEGG R05368

5. 1,2-Dichloroethane halidohydrolase, EC 3.8.1.5
   H2O + 1,2-dichloroethane ⇌ H(+) + 2-chloroethanol + Cl(-)  (intracellular)
   Genes: MTCTRI2_1865 or MTCTRI2_2331 or MTCTRI2_2627
   KEGG R05284

Genes: MTCTRI2_1865, MTCTRI2_2331, MTCTRI2_2627, MTCTRI2_0780, MTCTRI2_1894